Methionine and cysteine metabolism in Staphylococcus aureus subsp aureus IS 111
Subsystem of AGORA2 Staphylococcus aureus subsp aureus IS 111, a genome-scale metabolic model of Staphylococcus aureus subsp aureus IS 111, version 2.01. It holds 19 reactions and 21 genes.

1. Methyltransferase (5MTHCYST), EC 2.1.1.-
   5 Methyltetrahydropteroyltri L glutamate + S-Adenosyl-L-homocysteine + proton <-> S-Adenosyl-L-methionine + Tetrahydropteroyltri L glutamate  (cytosol)
   Genes: IS111_RS08010
   MetaNetX MNXR29256

2. S-adenosylhomocysteine nucleosidase reversible (AHCYSNS_r), EC 3.2.2.9
   S-Adenosyl-L-homocysteine + Water <-> Adenine + S-Ribosyl-L-homocysteine  (cytosol)
   Genes: IS111_RS11380 and IS111_RS11380
   MetaNetX MNXR579

3. S-ribosylhomocysteine cleavage enzyme (RHCCE), EC 4.4.1.21
   S-Ribosyl-L-homocysteine -> 4,5-dihydroxy-2,3-pentanedione + L-homocysteine  (cytosol)
   Genes: IS111_RS06840
   MetaNetX MNXR4623

4. Cystathionine Beta-Synthase (CYSTS), EC 4.2.1.22
   L-homocysteine + L-serine -> L-cystathionine + Water  (cytosol)
   Genes: 904782.3.1529_8.peg or 904782.3.329_5.peg
   Rhea 10115; KEGG R01290; MetaNetX MNXR97019

5. Cystathionine G-Lyase (CYSTGL), EC 4.4.1.1
   L-cystathionine + Water -> 2-Oxobutanoate + L-cysteine + Ammonium  (cytosol)
   Genes: IS111_RS12100
   Rhea 14008; KEGG R01001; MetaNetX MNXR97012

6. O-succinylhomoserine lyase (elimination), reversible (SHSL4r), EC 4.2.99.9
   Water + O-Succinyl-L-homoserine <-> 2-Oxobutanoate + proton + Ammonium + Succinate  (cytosol)
   Genes: IS111_RS07995
   MetaNetX MNXR84197

7. O-succinylhomoserine lyase reversible (SHSL1r), EC 4.2.99.9
   L-cysteine + O-Succinyl-L-homoserine <-> L-cystathionine + proton + Succinate  (cytosol)
   Genes: IS111_RS07995
   MetaNetX MNXR15065

8. cystathionine b-lyase (CYSTL), EC 4.4.1.8
   L-cystathionine + Water -> L-homocysteine + Ammonium + Pyruvate  (cytosol)
   Genes: 904782.3.762_18.peg
   MetaNetX MNXR93712

9. Methionine Synthase (METS), EC 2.1.1.13
   5-Methyltetrahydrofolate + L-homocysteine -> proton + L-methionine + 5,6,7,8-Tetrahydrofolate  (cytosol)
   Rhea 11175; KEGG R00946; MetaNetX MNXR101481

10. Methionine Adenosyltransferase (METAT), EC 2.5.1.6
   ATP + Water + L-methionine -> S-Adenosyl-L-methionine + hydrogenphosphate + Diphosphate  (cytosol)
   Genes: IS111_RS12130
   Rhea 21083; KEGG R00177; MetaNetX MNXR101407

11. L-methionine-S-oxide reductase, reversible (METSOXR1r), EC 1.8.4.13, 1.8.4.14
   L-Methionine Sulfoxide + Reduced thioredoxin <-> Water + L-methionine + Oxidized thioredoxin  (cytosol)
   Genes: IS111_RS14295 or IS111_RS08825
   MetaNetX MNXR83306

12. cysteine synthase (Thiosulfate) (CYSS3r), EC 2.5.1.47
   O-Acetyl-L-serine + Reduced thioredoxin + thiosulfate(2-) <-> Acetate + L-cysteine + proton + Sulfite + Oxidized thioredoxin  (cytosol)
   Genes: IS111_RS05515 or IS111_RS12645
   MetaNetX MNXR82091

13. Cysteine Desulfhydrase (CYSDS), EC 4.4.1.1
   L-cysteine + Water -> Hydrogen sulfide + Ammonium + Pyruvate  (cytosol)
   Genes: IS111_RS12100 or IS111_RS08000
   MetaNetX MNXR82085

14. cysteine synthase (CYSS), EC 2.5.1.47
   O-Acetyl-L-serine + Hydrogen sulfide -> Acetate + L-cysteine + proton  (cytosol)
   Genes: 904782.3.1529_8.peg or 904782.3.329_5.peg
   MetaNetX MNXR30965

15. O-Acetyl-L-homoserine succinate-lyase (adding cysteine) (METB1), EC 2.5.1.48
   O-Acetyl-L-homoserine + L-cysteine -> Acetate + L-cystathionine + proton  (cytosol)
   Genes: 904782.3.761.peg
   MetaNetX MNXR79604

16. 5 methyltetrahydropteroyltriglutamate homocysteine S methyltransferase (MTHPTGHM), EC 2.1.1.14
   5 Methyltetrahydropteroyltri L glutamate + L-homocysteine -> L-methionine + Tetrahydropteroyltri L glutamate  (cytosol)
   Genes: 904782.3.764_18.peg
   MetaNetX MNXR7613

17. homoserine O-trans-acetylase (HSERTA), EC 2.3.1.31
   Acetyl-CoA + L-homoserine <-> O-Acetyl-L-homoserine + Coenzyme A  (cytosol)
   Genes: 904782.3.1703.peg
   MetaNetX MNXR3046

18. Serine acetyltransferase (EC 2.3.1.30) (SERATi)
   Acetyl-CoA + L-serine -> O-Acetyl-L-serine + Coenzyme A  (cytosol)
   Genes: 904782.3.293_3.peg or 904782.3.935_1.peg
   MetaNetX MNXR4808

19. L-Serine Ammonia-Lyase Ec:4.3.1.17 (r0060)
   L-serine -> Ammonium + Pyruvate  (cytosol)
   Genes: IS111_RS09130 and IS111_RS09135
   MetaNetX MNXR84190

Genes: IS111_RS08010, IS111_RS11380, IS111_RS12100, IS111_RS08000, 904782.3.1529_8.peg, 904782.3.329_5.peg, IS111_RS05515, IS111_RS12645, 904782.3.762_18.peg, 904782.3.1703.peg, IS111_RS12130, 904782.3.761.peg, IS111_RS14295, IS111_RS08825, 904782.3.764_18.peg, IS111_RS06840, 904782.3.293_3.peg, 904782.3.935_1.peg, IS111_RS07995, IS111_RS09130, IS111_RS09135